One subsystem of Anaerotignum_propionicum_DSM_1682_strain_X2_SEED_model (Waschina/gapseqEval), a genome-scale metabolic model of Anaerotignum propionicum DSM 1682: 4 reactions and 6 genes.
The model file names no subsystems; reactions are grouped by the subsystem or pathway that their identifiers have in BiGG, VMH, KEGG or MetaCyc, so a group may be only a fragment of its pathway.

1. Palmitoyl-CoA:retinol O-acyltransferase, EC 2.3.1.76
   Palmitoyl-CoA + Retinol <-> CoA + Retinol palmitate  (cytosol_0)
   Genes: fig|991789.25.peg.2564

2. Acyl-CoA:retinol O-acyltransferase, EC 2.3.1.76
   Retinol + Acyl-CoA <-> CoA + H+ + Retinyl ester  (cytosol_0)
   Genes: fig|991789.25.peg.2564

3. Retinol:NAD+ oxidoreductase, EC 1.1.1.1, 1.1.1.105
   NAD + Retinol <-> NADH + H+ + Retinal  (cytosol_0)
   Genes: fig|991789.25.peg.243 or fig|991789.25.peg.1058 or fig|991789.25.peg.1761 or fig|991789.25.peg.1156 or fig|991789.25.peg.2259

4. Palmitoyl-CoA:retinol O-acyltransferase, EC 2.3.1.76
   Palmitoyl-CoA + 11-cis-Retinol <-> CoA + 11-cis-Retinyl palmitate  (cytosol_0)
   Genes: fig|991789.25.peg.2564

Genes: fig|991789.25.peg.2564, fig|991789.25.peg.243, fig|991789.25.peg.1058, fig|991789.25.peg.1761, fig|991789.25.peg.1156, fig|991789.25.peg.2259

Subsystem: Retinol metabolism